EMBL GEMs Cloacibacterium normanense DSM 15886: Inorganic Ion Transport and Metabolism
Organism: Cloacibacterium normanense DSM 15886
20 reactions and 13 genes.
The model file names no subsystems; reactions are grouped by the subsystem or pathway that their identifiers have in BiGG, VMH, KEGG or MetaCyc, so a group may be only a fragment of its pathway.

- Arsenate + 2 Reduced glutathione -> Arsenite + Oxidized glutathione + H2O in the cytosol. Arsenate reductase (EC 1.20.4.1), encoded by EB819_RS06425 [WP_069796686_1].
- Cadmium [periplasm] -> Cadmium [cytosol]. Cadmium (+2) transport in via permease (no H+), no gene assigned.
- H+ [cytosol] + 2 Chloride [periplasm] -> 2 Chloride [cytosol] + H+ [periplasm]. Chloride transport out via proton antiport (2:1) (periplasm), encoded by WP_083250164.1.
- 4 Cu+ + 4 H+ + O2 -> 4 Cu2+ + 2 H2O in the periplasm. Cuprous Oxidase (Cu+1) (EC 1.16.3), encoded by EB819_RS07820 [WP_069798658_1].
- Cu2+ [periplasm] -> Cu2+ [cytosol]. Copper transport in via permease (no H+), no gene assigned.
- ATP [cytosol] + Cu2+ [cytosol] + H2O [cytosol] -> ADP [cytosol] + H+ [cytosol] + Phosphate [cytosol] + Cu2+ [periplasm]. Copper (Cu+2) ABC transporter (periplasm) (EC 3.6.3.4), encoded by EB819_RS04355 [WP_069798366_1].
- ATP [cytosol] + H2O [cytosol] + Fe2+ [periplasm] -> ADP [cytosol] + Fe2+ [cytosol] + H+ [cytosol] + Phosphate [cytosol]. Iron (II) transport via ABC system (periplasm), encoded by era [WP_069799070_1].
- 4 Fe2+ + 4 H+ + O2 -> 4 Fe3+ + 2 H2O in the periplasm. Ferroxidase (EC 1.16.3.1), encoded by EB819_RS07820 [WP_069798658_1].
- H+ [periplasm] + Potassium [periplasm] -> H+ [cytosol] + Potassium [cytosol]. Potassium transport in via proton symport (periplasm), encoded by EB819_RS08865 [WP_069798613_1] or EB819_RS11875 [WP_069799993_1].
- ATP [cytosol] + H2O [cytosol] + Magnesium [periplasm] -> ADP [cytosol] + H+ [cytosol] + Magnesium [cytosol] + Phosphate [cytosol]. Magnesium (Mg+2) ABC transporter (ubtake, periplasm) (EC 3.6.3.2), encoded by EB819_RS07480 [WP_069797046_1] or mgtE [WP_069798959_1].
- Sodium [cytosol] + 2 H+ [periplasm] -> 2 H+ [cytosol] + Sodium [periplasm]. Sodium proton antiporter (H:NA is 2) (periplasm), encoded by nhaA [WP_069798336_1].
- Ammonium [periplasm] <-> Ammonium [cytosol]. Ammonia reversible transport (periplasm), encoded by EB819_RS06625 [WP_069796803_1] (can also be spontaneous).
- Nitrite [cytosol] + Nitrate [periplasm] -> Nitrate [cytosol] + Nitrite [periplasm]. Nitrate transport in via nitrite antiport (periplasm), no gene assigned.
- O2 [periplasm] <-> O2 [cytosol]. O2 transport via diffusion (periplasm), spontaneous (no gene).
- H+ [periplasm] + Phosphate [periplasm] <-> H+ [cytosol] + Phosphate [cytosol]. Phosphate reversible transport via symport (periplasm), encoded by EB819_RS02500 [WP_069797625_1].
- ATP [cytosol] + H2O [cytosol] + Salmochelin-S4-Fe-III [periplasm] -> ADP [cytosol] + H+ [cytosol] + Phosphate [cytosol] + Salmochelin-S4-Fe-III [cytosol]. Salmochelin S4 Fe III transport via ABC system periplasm, no gene assigned.
- FADH2 + 2 Salmochelin-S4-Fe-III -> FAD + 2 Fe2+ + 2 H+ + 2 Salmochelin-S4 in the cytosol. Salmochelin S4 Fe III reduction Fe III unloading, no gene assigned.
- H+ [periplasm] + Salmochelin-S4 [periplasm] -> H+ [cytosol] + Salmochelin-S4 [extracellular space]. Salmochelin S4 transport secretion periplasm, no gene assigned.
- ATP [cytosol] + H2O [cytosol] + Sulfate [periplasm] -> ADP [cytosol] + H+ [cytosol] + Phosphate [cytosol] + Sulfate [cytosol]. Sulfate transport via ABC system (periplasm) (EC 3.6.3.25), no gene assigned.
- ATP [cytosol] + H2O [cytosol] + Zinc [cytosol] -> ADP [cytosol] + H+ [cytosol] + Phosphate [cytosol] + Zinc [periplasm]. Zinc (Zn+2) ABC transporter, efflux (periplasm) (EC 3.6.3.5), encoded by EB819_RS07795 [WP_069798655_1].

Genes: EB819_RS06425, WP_083250164.1, EB819_RS07820, EB819_RS04355, era, EB819_RS08865, EB819_RS11875, EB819_RS07480, mgtE, nhaA, EB819_RS06625, EB819_RS02500, EB819_RS07795